Cardiolipin Biosynthesis CL(13:0/i-15:0/18:0/i-22:0) (SMP0197793)

Organism: Homo sapiens
Category: Metabolite Pathway / Metabolic

Summary
Cardiolipin (CL) is an important component of the inner mitochondrial membrane where it constitutes about 20% of the total lipid composition. It is essential for the optimal function of numerous enzymes that are involved in mitochondrial energy metabolism (Wikipedia). Cardiolipin biosynthesis occurs mainly in the mitochondria, but there also exists an alternative synthesis route for CDP-diacylglycerol that takes place in the endoplasmic reticulum. This second route may supplement this pathway. All membrane-localized enzymes are coloured dark green in the image. First, dihydroxyacetone phosphate (or glycerone phosphate) from glycolysis is used by the cytosolic enzyme glycerol-3-phosphate dehydrogenase [NAD(+)] to synthesize sn-glycerol 3-phosphate. Second, the mitochondrial outer membrane enzyme glycerol-3-phosphate acyltransferase esterifies an acyl-group to the sn-1 position of sn-glycerol 3-phosphate to form 1-acyl-sn-glycerol 3-phosphate (lysophosphatidic acid or LPA). Third, the enzyme 1-acyl-sn-glycerol-3-phosphate acyltransferase converts LPA into phosphatidic acid (PA or 1,2-diacyl-sn-glycerol 3-phosphate) by esterifying an acyl-group to the sn-2 position of the glycerol backbone. PA is then transferred to the inner mitochondrial membrane to continue cardiolipin synthesis. Fourth, magnesium-dependent phosphatidate cytidylyltransferase catalyzes the conversion of PA into CDP-diacylglycerol. Fifth, CDP-diacylglycerol--glycerol-3-phosphate 3-phosphatidyltransferase synthesizes phosphatidylglycerophosphate (PGP). Sixth, phosphatidylglycerophosphatase and protein-tyrosine phosphatase dephosphorylates PGP to form phosphatidylglycerol (PG). Last, cardiolipin synthase catalyzes the synthesis of cardiolipin by transferring a phosphatidyl group from a second CDP-diacylglycerol to PG. It requires a divalent metal cation cofactor.

References
PMID 16678169, PMID 21173190, PMID 22409430, PMID 16460752, PMID 24549054, PMID 7772607, PMID 14702039, PMID 17974005